One subsystem of KBase model GCF_000012505.1, a genome-scale metabolic model of Synechococcus sp. CC9902: 9 reactions and 7 genes.
The model file names no subsystems; reactions are grouped by the subsystem or pathway that their identifiers have in BiGG, VMH, KEGG or MetaCyc, so a group may be only a fragment of its pathway.

1. (R)-Glycerate:NAD+ oxidoreductase, EC 1.1.1.60
   NAD + Glycerate ⇌ NADH + H+ + Tartronate semialdehyde  (cytosol)
   Genes: SYNCC9902_RS10855 and SYNCC9902_RS11350

2. (R)-Glycerate:NADP+ oxidoreductase, EC 1.1.1.60
   NADP + Glycerate ⇌ NADPH + H+ + Tartronate semialdehyde  (cytosol)
   Genes: SYNCC9902_RS10855 and SYNCC9902_RS11350

3. hydroxypyruvate aldose-ketose-isomerase, EC 5.3.1.22
   Tartronate semialdehyde → Hydroxypyruvate  (cytosol)

4. Glycolate:oxygen 2-oxidoreductase, EC 1.1.3.15
   O2 + Glycolate → H2O2 + Glyoxalate  (cytosol)
   Genes: SYNCC9902_RS08585

5. aldehyde dehydrogenase (glyoxylate, NAD)
   H2O + NAD + Glyoxalate ⇌ NADH + 2 H+ + Oxalate  (cytosol)
   Genes: SYNCC9902_RS09280

6. 4-hydroxy-2-oxoglutarate glyoxylate-lyase (pyruvate-forming), EC 4.1.3.16, 4.1.3.42
   4-Hydroxy-2-oxoglutarate ⇌ Pyruvate + Glyoxalate  (cytosol)
   Genes: SYNCC9902_RS10340

7. 10-Formyltetrahydrofolate amidohydrolase, EC 3.5.1.10
   H2O + 10-Formyltetrahydrofolate → Formate + H+ + Tetrahydrofolate  (cytosol)
   Genes: SYNCC9902_RS11655

8. L-Glutamate:ferredoxin oxidoreductase (transaminating), EC 1.4.7.1
   2 L-Glutamate + 2 Oxidizedferredoxin ⇌ 2-Oxoglutarate + L-Glutamine + 2 H+ + 2 Reducedferredoxin  (cytosol)
   Genes: SYNCC9902_RS10210

9. hydroxypyruvate carboxy-lyase (glycolaldehyde-forming), EC 4.1.1.40
   CO2 + Glycolaldehyde → H+ + Hydroxypyruvate  (cytosol)

Subsystem: Glyoxylate and dicarboxylate metabolism